Reactions with no subsystem in Mycobacterium tuberculosis H37Rv (part 2 of 3)
Subsystem of MTB_iSM810_COBRA (erolkavvas/iEK1011_materials), a genome-scale metabolic model of Mycobacterium tuberculosis H37Rv. It holds 832 reactions and 743 genes.

reaction | equation | compartment | EC | gene rule | PMID
R619 | SMMALONYLCOA + ACP => COA + RMMALONYLACP | cytosol | - | fabD or fabD2 and acpM | -
R672 | 6 NADPH + OCTADECANOYL_COA + 3 RMMALONYLACP => 6 NADP + 3 CO2 + COA + 2 ACP + MYCOLIPANOIC_ACP | cytosol | - | pks3 and pks4 | -
R673 | 5 NADPH + OCTADECANOYL_COA + 3 RMMALONYLACP => 5 NADP + 3 CO2 + COA + 2 ACP + MYCOLIPENOYL_ACP | cytosol | - | pks3 and papA3 | -
DAT | 0.69 TRE6P + 1.38 MYCOLIPENOYL_ACP => 1.38 ACP + DIACYLTREHALOSE | cytosol | - | - | -
R674 | 4 NADPH + OCTADECANOYL_COA + 3 RMMALONYLACP => 4 NADP + 3 CO2 + COA + 2 ACP + MYCOLIPDIENOYL_ACP | cytosol | - | pks3 and mmpL10 | -
R427b | OCTANOYL_ACP => ACP + APO_LIPO | cytosol | - | lipB | -
R427c | 2 H2S + 2 SAM + APO_LIPO => LIPO + 2 MET + 2 DA | cytosol | - | lipA | -
R345 | DA => NH3 + DIN | cytosol | - | add | -
R498 | 12 NADPH + ACACP + 6 MALACP => 12 NADP + 6 CO2 + 6 ACP + TETRADECANOYL_ACP | cytosol | - | fas | -
R499 | 14 NADPH + ACACP + 7 MALACP => 14 NADP + 7 CO2 + 7 ACP + HEXADECANOYL_ACP | cytosol | - | fas | -
R594 | GL3P + HEXADECANOYL_ACP => ACP + A160GL3P | cytosol | - | plsB2 | -
R595 | A160GL3P + TUBERCULOSTEROYL_ACP => ACP + PA_TBA | cytosol | - | plsC or Rv2182c | -
R596 | CTP + PA_TBA => PPi + CDPDAG_TBA | cytosol | - | cdsA | -
R597 | MI + CDPDAG_TBA => CMP + PI_TBA | cytosol | - | pgsA1 | -
R598 | GDPMAN + PI_TBA => GDP + AC1PIM1 | cytosol | - | pimA | -
R602 | GDPMAN + AC1PIM1 => GDP + AC1PIM2 | cytosol | - | mgtA | -
R606 | GDPMAN + AC1PIM2 => GDP + AC1PIM3 | cytosol | - | - | -
R649 | 2 NADPH + SMMALONYLCOA + HEXADECANOYL_ACP => 2 NADP + CO2 + COA + TUBERCULOSTEROYL_ACP | cytosol | - | mas | -
R500 | 13 NADPH + ACACP + 7 MALACP => 13 NADP + 7 CO2 + 7 ACP + 9_HEXADECENOYL_ACP | cytosol | - | fas | -
R501 | 16 NADPH + ACACP + 8 MALACP => 16 NADP + 8 CO2 + 8 ACP + OCTADECANOYL_ACP | cytosol | - | fas | -
R502 | 15 NADPH + ACACP + 8 MALACP => 15 NADP + 8 CO2 + 8 ACP + 9_OCTADECENOYL_ACP | cytosol | - | fas | -
R503 | 18 NADPH + ACACP + 9 MALACP => 18 NADP + 9 CO2 + 9 ACP + EICOSANOYL_ACP | cytosol | - | fas | -
R644 | 0.25 EICOSANOYL_ACP + 0.25 DOCOSANOYL_ACP + 0.25 TETRACOSANOYL_ACP + 0.25 OCTACOSANOYL_ACP + MAS => ACP + ACYL_MAS | cytosol | - | fadD28 | -
R645 | 8 NADPH + 4 SMMALONYLCOA + ACYL_MAS => 8 NADP + 4 CO2 + 4 COA + MYCOCEROSOYL_MAS | cytosol | - | mas | -
R654 | 2 MYCOCEROSOYL_MAS + PTC => 2 MAS + DIM_CYTO | cytosol | - | papA5 | -
DIM | 0.436 DIM_CYTO => DIM | cytosol | - | mmpL7 and drrA and drrB and drrC | -
R646 | HEXADECANOYL_COA + MAS => COA + HEXADECANOYL_MAS | cytosol | - | mas | -
R647 | 12 NADPH + 6 SMMALONYLCOA + HEXADECANOYL_MAS => 12 NADP + 6 CO2 + 5 COA + MAS + PTHIOCERANOYL_COA | cytosol | - | pks2 | -
R648 | 15 NADPH + 8 SMMALONYLCOA + HEXADECANOYL_MAS => 15 NADP + 8 CO2 + 7 COA + MAS + HYDROXYPHTHIOCERANOYL_COA | cytosol | - | pks2 | -
R659 | 2 MYCOCEROSOYL_MAS + PPTC => 2 MAS + PHDIM_CYTO | cytosol | - | papA5 | -
R660 | PHDIM_CYTO => PHDIM | cytosol | - | mmpL7 and drrA and drrB and drrC | -
R504 | 20 NADPH + ACACP + 10 MALACP => 20 NADP + 10 CO2 + 10 ACP + DOCOSANOYL_ACP | cytosol | - | fas | -
R505 | 22 NADPH + ACACP + 11 MALACP => 22 NADP + 11 CO2 + 11 ACP + TETRACOSANOYL_ACP | cytosol | - | fas | -
R506 | 24 NADPH + ACACP + 12 MALACP => 24 NADP + 12 CO2 + 12 ACP + HEXACOSANOYL_ACP | cytosol | - | fas | -
R507 | 26 NADPH + ACACP + 13 MALACP => 26 NADP + 13 CO2 + 13 ACP + OCTACOSANOYL_ACP | cytosol | - | fas | -
R535 | 2 NADPH + MALACP + PENTADECANOYL_ACP => 2 NADP + CO2 + ACP + HEPTADECANOYL_ACP | cytosol | - | fas | -
R536 | 2 NADPH + MALACP + HEPTADECANOYL_ACP => 2 NADP + CO2 + ACP + NONADECANOYL_ACP | cytosol | - | fas | -
R620 | MALACP + EICOSANOYL_COA => CO2 + COA + BETA_KETO_C22_ACYL_ACP | cytosol | - | fabH | -
R621 | NADPH + BETA_KETO_C22_ACYL_ACP => NADP + D_3_HYDROXY_C22_ACYL_ACP | cytosol | - | fabG1 or fabG2 or fabG3 or fabG4 or Rv2766c | -
R622 | D_3_HYDROXY_C22_ACYL_ACP => TRANS_DELTA_2_ENOYL_C22_ACYL_ACP | cytosol | - | hadA and hadB or hadB and hadC | -
R623 | TRANS_DELTA_2_ENOYL_C22_ACYL_ACP => CIS_DELTA_3_ENOYL_C22_ACYL_ACP | cytosol | - | echA10 or echA11 | -
R624 | 10 NADPH + 5 MALACP + CIS_DELTA_3_ENOYL_C22_ACYL_ACP => 10 NADP + 5 CO2 + 5 ACP + CIS_DELTA_13_ENOYL_C32_ACYL_ACP | cytosol | - | kasA or kasB and fabG1 or fabG2 or fabG3 or fabG4 or Rv2766c and fcoT or htdZ and inhA | -
R625 | NADPH + MALACP + CIS_DELTA_13_ENOYL_C32_ACYL_ACP => NADP + CO2 + ACP + CIS_DELTA_2_3_44_15_ENOYL_C34_ACYL_ACP | cytosol | - | kasA or kasB and fabG1 or fabG2 or fabG3 or fabG4 or Rv2766c and fcoT or htdZ and echA10 or echA11 | -
R626 | 16 NADPH + 8 MALACP + CIS_DELTA_2_3_44_15_ENOYL_C34_ACYL_ACP => 16 NADP + 8 CO2 + 8 ACP + CIS_DELTA_2_19_44_31_ENOYL_C50_ACYL_ACP | cytosol | - | kasA or kasB and fabG1 or fabG2 or fabG3 or fabG4 or Rv2766c and fcoT or htdZ and inhA | -
R627 | 2 NADP + 2 SAM + CIS_DELTA_2_19_44_31_ENOYL_C50_ACYL_ACP => 2 NADPH + 2 SAH + CYCLOPROPYL_MEROACYL_ACP | cytosol | - | mmaA3 and cmaA2 | -
R637 | ATP + 0.8 CYCLOPROPYL_MEROACYL_ACP + 0.05 CIS_METHOXY_MEROACYL_ACP + 0.05 CIS_KETO_MEROACYL_ACP + 0.05 TRANS_METHOXY_MEROACYL_ACP + 0.05 TRANS_KETO_MEROACYL_ACP => PI + ACP + MEROACYL_AMP | cytosol | - | fadD32 | -
R638 | HEXACOSANOYL_COA_CO2 + MEROACYL_AMP => CO2 + COA + AMP + C78_3_OXY_MYCOLATE_ENZ | cytosol | - | pks13 | -
R639 | NADPH + C78_3_OXY_MYCOLATE_ENZ => C78MYCOLATE_ENZ | cytosol | - | - | -
R640 | PPM + C78MYCOLATE_ENZ => C78MYCOLATE_PP | cytosol | - | Rv3802c | -
R641 | TRE6P + C78MYCOLATE_PP => PPM + TREHALOSEMONOMYCOLATE[P] | cytosol | - | Rv1288 or Rv0519c or Rv0774c | -
LM | 3.6 PPM + 0.2 AC3PIM2 => 3.6 DPP + LM | cytosol | - | - | -
R642 | TREHALOSEMONOMYCOLATE[P] => PI + TREHALOSEMONOMYCOLATE_40_CY_41 | cytosol | - | Rv3400 or otsB1 | -
TDM | 0.522 TREHALOSEMONOMYCOLATE_40_CY_41 => 0.522 TRE + TREHALOSEDIMYCOLATE | cytosol | - | fbpA and fbpB and fbpC | -
TMM | 0.48 ATP + 0.48 TREHALOSEMONOMYCOLATE_40_CY_41 => 0.48 ADP + 0.48 PI + TREHALOSEMONOMYCOLATE | cytosol | - | Rv1273c and Rv1272c or irtA and irtB or Rv0194 or bacA or Rv1747 or Rv1687c and Rv1686c | -
R628 | 16 NADPH + 8 MALACP + CIS_DELTA_3_ENOYL_C22_ACYL_ACP => 16 NADP + 8 CO2 + 8 ACP + CIS_DELTA_19_ENOYL_C38_ACYL_ACP | cytosol | - | kasA or kasB and fabG1 or fabG2 or fabG3 or fabG4 or Rv2766c and fcoT or htdZ and inhA | -
R629 | NADPH + MALACP + CIS_DELTA_19_ENOYL_C38_ACYL_ACP => NADP + CO2 + ACP + CIS_DELTA_2_3_44_21_ENOYL_C40_ACYL_ACP | cytosol | - | kasA or kasB and fabG1 or fabG2 or fabG3 or fabG4 or Rv2766c and fcoT or htdZ and echA10 or echA11 | -
R630 | 16 NADPH + 8 MALACP + CIS_DELTA_2_3_44_21_ENOYL_C40_ACYL_ACP => 16 NADP + 8 CO2 + 8 ACP + CIS_DELTA_2_19_44_37_ENOYL_C56_ACYL_ACP | cytosol | - | kasA or kasB and fabG1 or fabG2 or fabG3 or fabG4 or Rv2766c and fcoT or htdZ and inhA | -
R631 | SAM + CIS_DELTA_2_19_44_37_ENOYL_C56_ACYL_ACP => SAH + CIS_DELTA_37_ENOYL_METHY_HYDROXY_C56_ACYL_ACP | cytosol | - | mmaA4 | -
R632 | 2 NADP + 2 SAM + CIS_DELTA_37_ENOYL_METHY_HYDROXY_C56_ACYL_ACP => 2 NADPH + 2 SAH + CIS_METHOXY_MEROACYL_ACP | cytosol | - | mmaA3 and mmaA2 | -
R633 | 2 NADP + SAM + CIS_DELTA_37_ENOYL_METHY_HYDROXY_C56_ACYL_ACP => 2 NADPH + SAH + CIS_KETO_MEROACYL_ACP | cytosol | - | mmaA2 | -
R634 | NADP + SAM + CIS_DELTA_37_ENOYL_METHY_HYDROXY_C56_ACYL_ACP => NADPH + SAH + CIS_DELTA_37_ENOYL_DIMETHY_HYDROXY_C56_ACYL_ACP | cytosol | - | mmaA1 | -
R635 | 2 NADP + 2 SAM + CIS_DELTA_37_ENOYL_DIMETHY_HYDROXY_C56_ACYL_ACP => 2 NADPH + 2 SAH + TRANS_METHOXY_MEROACYL_ACP | cytosol | - | mmaA3 and cmaA2 | -
R636 | 2 NADP + SAM + CIS_DELTA_37_ENOYL_DIMETHY_HYDROXY_C56_ACYL_ACP => 2 NADPH + SAH + TRANS_KETO_MEROACYL_ACP | cytosol | - | cmaA2 | -
R577 | NAD + COA + FAD + PENTADECANOYL_COA => NADH + ACCOA + FADH2 + TRIDECANOYL_COA | cytosol | - | fadE1 or fadE2 or Rv0215c or fadE4 or fadE5 or fadE6 or fadE7 or fadE9 or fadE10 or fadE12 or fadE13 or mbtN or fadE15 or fadE16 or fadE18 or fadE17 or fadE20 or fadE21 or fadE22 or fadE24 or fadE23 or fadE25 or fadE26 or fadE27 or fadE29 or fadE28 or fadE30 or fadE31 or fadE32 or fadE33 or fadE34 or fadE36 or fadE35 or fadE8 or fadE19 and echA1 or echA2 or echA3 or echA4 or echA5 or echA7 or echA8 or echA9 or echA11 or echA10 or echA12 or echA13 or echA14 or echA15 or echA16 or echA17 or echA19 or echA20 or echA21 or echA6 and fadB2 or fadB3 or fadB5 or fadB4 and fadA2 or fadA3 or fadA5 or fadA6 or fadA4 or Rv0859 | -
R483 | ACCOA + CYS_NG_INS => COA + MYCOTHIOL | cytosol | - | mshD | -
R484 | MYCOTHIOL + ELECTROPHILE[X] => H2X + MYCOTHIOL_S_CONJUGATE | cytosol | - | - | -
R484b | MYCOTHIOL_S_CONJUGATE => 0.999 NG_INS + N_ACETYL_S_CONJUGATE | cytosol | - | mca | -
R482 | ATP + CYS + NG_INS => PPi + AMP + CYS_NG_INS | cytosol | - | mshC | -
R491 | ACCOA + MBT_HOLO + MALCOA => 2 COA + MBTCD_HBA | cytosol | - | mbtC and mbtD | -
R492 | MBTA_SAL + MBTB_SER + MBTE_LYS + MBTF_LYS + MBTCD_HBA => 5 MBT_HOLO + MBT | cytosol | - | - | -
R493 | 2 NADPH + 2 ACCOA + MBT => 2 NADP + 2 COA + MBTSEC | cytosol | - | - | -
R923 | ATP + 0.001 MBTSEC + 0.001 MBTWALL => ADP + PI + FE3 | cytosol | - | - | - Closed in the default model.
R124 | NADPH + FE3 <=> NADP + FE2 | cytosol | - | fprA | -
R411 | FE2 + CYS => FERO + ALA | cytosol | - | iscS or csd | -
R246 | NADH + PYR + NH3 <=> NAD + ALA | cytosol | - | ald | -
R698 | ALA <=> DALA | cytosol | - | alr | -
R699 | ATP + 2 DALA => ADP + PI + ALAALA | cytosol | - | ddlA | -
R723 | ATP + ALA + 0.3 UDPNAM + 0.7 UDPNGM <=> ADP + PI + UDP_91_NAM_58_NGM_93_ALA | cytosol | - | murC | -
R494 | 18 NADPH + 9 ACCOA + MBT => 18 NADP + 9 COA + MBTWALL | cytosol | - | - | -
R487 | ATP + SAL + MBT_HOLO => PPi + AMP + MBTA_SAL | cytosol | - | mbtA | -
R488 | ATP + SER + MBT_HOLO => PPi + AMP + MBTB_SER | cytosol | - | mbtB | -
R489 | ATP + LYS + MBT_HOLO => PPi + AMP + MBTE_LYS | cytosol | - | mbtE | -
R490 | ATP + LYS + MBT_HOLO => PPi + AMP + MBTF_LYS | cytosol | - | mbtE | -
R495 | ACCOA + BIOTIN_CO2 => 0.999 BIOT + MALCOA | cytosol | - | accD3 or accD1 or accD2 or accD3 or accD4 or accD5 or accD6 | -
R615 | 20 NADPH + 5 SMMALONYLCOA + 5 MALCOA + HEXANOYL_COA => 20 NADP + 10 CO2 + 11 COA + PENTA_METHYL_TRICONTANOYL | cytosol | - | pks12 | -
R616 | COA + PENTA_METHYL_TRICONTANOYL => PENTA_METHYL_TRICONTANOYL_COA | cytosol | - | pks12 | -
R617 | ATP + PENTA_METHYL_TRICONTANOYL_COA => ADP + PHOSPHO_PENTA_METHYL_TRICONTANOYL_COA | cytosol | - | - | -
MPD | 1.01 GDPMAN + 1.01 PHOSPHO_PENTA_METHYL_TRICONTANOYL_COA => 1.01 GDP + 1.01 COA + MPD | cytosol | - | - | -
R651 | ATP + 5 NADPH + 2 SMMALONYLCOA + 3 MALCOA + DOCOSANOYL_COA => 5 NADP + PPi + 5 CO2 + AMP + PHTHIODIOLONE[A] | cytosol | - | ppsA and ppsB and ppsC and ppsD and ppsE | -
R652 | NADPH + PHTHIODIOLONE[A] => NADP + PTT | cytosol | - | Rv2951c | -
R653 | SAM + PTT => SAH + PTC | cytosol | - | Rv2952 | -
R656 | 2 SMMALONYLCOA + 3 MALCOA + PHPAA_COA => 5 CO2 + 5 COA + PHENOLPHTHIODIOLONE[A] | cytosol | - | ppsA and ppsB and ppsC and ppsD and ppsE and fadD26 and fadD28 and pks7 | -
R657 | NADPH + PHENOLPHTHIODIOLONE[A] => NADP + PPTT | cytosol | - | Rv2951c | -
R658 | SAM + PPTT => SAH + PPTC | cytosol | - | Rv2952 | -
R716 | ACCOA + GA1P <=> COA + NAGA1P | cytosol | - | - | -
R717 | UTP + NAGA1P => PPi + UDPNAG | cytosol | - | glmU | -
R480 | IP + UDPNAG => PI + UDP + NAG_INS | cytosol | - | mshA | -
R481 | NAG_INS => AC + NG_INS | cytosol | - | mshB | -
R718 | PEP + UDPNAG <=> UDPNAGPEE | cytosol | - | murA | -
R719 | NADPH + UDPNAGPEE => NADP + UDPNAM | cytosol | - | murB | -
R722 | NADPH + UDPNAM => NADP + UDPNGM | cytosol | - | Rv3818 | -
R578 | NAD + COA + FAD + TRIDECANOYL_COA => NADH + ACCOA + FADH2 + UNDECANOYL_COA | cytosol | - | fadE1 or fadE2 or Rv0215c or fadE4 or fadE5 or fadE6 or fadE7 or fadE9 or fadE10 or fadE12 or fadE13 or mbtN or fadE15 or fadE16 or fadE18 or fadE17 or fadE20 or fadE21 or fadE22 or fadE24 or fadE23 or fadE25 or fadE26 or fadE27 or fadE29 or fadE28 or fadE30 or fadE31 or fadE32 or fadE33 or fadE34 or fadE36 or fadE35 or fadE8 or fadE19 and echA1 or echA2 or echA3 or echA4 or echA5 or echA7 or echA8 or echA9 or echA11 or echA10 or echA12 or echA13 or echA14 or echA15 or echA16 or echA17 or echA19 or echA20 or echA21 or echA6 and fadB2 or fadB3 or fadB5 or fadB4 and fadA2 or fadA3 or fadA5 or fadA6 or fadA4 or Rv0859 | -
R579 | NAD + COA + FAD + UNDECANOYL_COA => NADH + ACCOA + FADH2 + NONANOYL_COA | cytosol | - | fadE1 or fadE2 or Rv0215c or fadE4 or fadE5 or fadE6 or fadE7 or fadE9 or fadE10 or fadE12 or fadE13 or mbtN or fadE15 or fadE16 or fadE18 or fadE17 or fadE20 or fadE21 or fadE22 or fadE24 or fadE23 or fadE25 or fadE26 or fadE27 or fadE29 or fadE28 or fadE30 or fadE31 or fadE32 or fadE33 or fadE34 or fadE36 or fadE35 or fadE8 or fadE19 and echA1 or echA2 or echA3 or echA4 or echA5 or echA7 or echA8 or echA9 or echA11 or echA10 or echA12 or echA13 or echA14 or echA15 or echA16 or echA17 or echA19 or echA20 or echA21 or echA6 and fadB2 or fadB3 or fadB5 or fadB4 and fadA2 or fadA3 or fadA5 or fadA6 or fadA4 or Rv0859 | -
R580 | NAD + COA + FAD + NONANOYL_COA => NADH + ACCOA + FADH2 + HEPTANOYL_COA | cytosol | - | fadE1 or fadE2 or Rv0215c or fadE4 or fadE5 or fadE6 or fadE7 or fadE9 or fadE10 or fadE12 or fadE13 or mbtN or fadE15 or fadE16 or fadE18 or fadE17 or fadE20 or fadE21 or fadE22 or fadE24 or fadE23 or fadE25 or fadE26 or fadE27 or fadE29 or fadE28 or fadE30 or fadE31 or fadE32 or fadE33 or fadE34 or fadE36 or fadE35 or fadE8 or fadE19 and echA1 or echA2 or echA3 or echA4 or echA5 or echA7 or echA8 or echA9 or echA11 or echA10 or echA12 or echA13 or echA14 or echA15 or echA16 or echA17 or echA19 or echA20 or echA21 or echA6 and fadB2 or fadB3 or fadB5 or fadB4 and fadA2 or fadA3 or fadA5 or fadA6 or fadA4 or Rv0859 | -
R581 | NAD + COA + FAD + HEPTANOYL_COA => NADH + ACCOA + FADH2 + PENTANOYL_COA | cytosol | - | fadE1 or fadE2 or Rv0215c or fadE4 or fadE5 or fadE6 or fadE7 or fadE9 or fadE10 or fadE12 or fadE13 or mbtN or fadE15 or fadE16 or fadE18 or fadE17 or fadE20 or fadE21 or fadE22 or fadE24 or fadE23 or fadE25 or fadE26 or fadE27 or fadE29 or fadE28 or fadE30 or fadE31 or fadE32 or fadE33 or fadE34 or fadE36 or fadE35 or fadE8 or fadE19 and echA1 or echA2 or echA3 or echA4 or echA5 or echA7 or echA8 or echA9 or echA11 or echA10 or echA12 or echA13 or echA14 or echA15 or echA16 or echA17 or echA19 or echA20 or echA21 or echA6 and fadB2 or fadB3 or fadB5 or fadB4 and fadA2 or fadA3 or fadA5 or fadA6 or fadA4 or Rv0859 | -
R582 | NAD + COA + FAD + PENTANOYL_COA => NADH + ACCOA + PROPIONYLCOA + FADH2 | cytosol | - | fadE1 or fadE2 or Rv0215c or fadE4 or fadE5 or fadE6 or fadE7 or fadE9 or fadE10 or fadE12 or fadE13 or mbtN or fadE15 or fadE16 or fadE18 or fadE17 or fadE20 or fadE21 or fadE22 or fadE24 or fadE23 or fadE25 or fadE26 or fadE27 or fadE29 or fadE28 or fadE30 or fadE31 or fadE32 or fadE33 or fadE34 or fadE36 or fadE35 or fadE8 or fadE19 and echA1 or echA2 or echA3 or echA4 or echA5 or echA7 or echA8 or echA9 or echA11 or echA10 or echA12 or echA13 or echA14 or echA15 or echA16 or echA17 or echA19 or echA20 or echA21 or echA6 and fadB2 or fadB3 or fadB5 or fadB4 and fadA2 or fadA3 or fadA5 or fadA6 or fadA4 or Rv0859 | -
R576 | NAD + COA + FAD + HEPTADECANOYL_COA => NADH + ACCOA + FADH2 + PENTADECANOYL_COA | cytosol | - | fadE1 or fadE2 or Rv0215c or fadE4 or fadE5 or fadE6 or fadE7 or fadE9 or fadE10 or fadE12 or fadE13 or mbtN or fadE15 or fadE16 or fadE18 or fadE17 or fadE20 or fadE21 or fadE22 or fadE24 or fadE23 or fadE25 or fadE26 or fadE27 or fadE29 or fadE28 or fadE30 or fadE31 or fadE32 or fadE33 or fadE34 or fadE36 or fadE35 or fadE8 or fadE19 and echA1 or echA2 or echA3 or echA4 or echA5 or echA7 or echA8 or echA9 or echA11 or echA10 or echA12 or echA13 or echA14 or echA15 or echA16 or echA17 or echA19 or echA20 or echA21 or echA6 and fadB2 or fadB3 or fadB5 or fadB4 and fadA2 or fadA3 or fadA5 or fadA6 or fadA4 or Rv0859 | -
R575 | NAD + COA + FAD + NONADECANOYL_COA => NADH + ACCOA + FADH2 + HEPTADECANOYL_COA | cytosol | - | fadE1 or fadE2 or Rv0215c or fadE4 or fadE5 or fadE6 or fadE7 or fadE9 or fadE10 or fadE12 or fadE13 or mbtN or fadE15 or fadE16 or fadE18 or fadE17 or fadE20 or fadE21 or fadE22 or fadE24 or fadE23 or fadE25 or fadE26 or fadE27 or fadE29 or fadE28 or fadE30 or fadE31 or fadE32 or fadE33 or fadE34 or fadE36 or fadE35 or fadE8 or fadE19 and echA1 or echA2 or echA3 or echA4 or echA5 or echA7 or echA8 or echA9 or echA11 or echA10 or echA12 or echA13 or echA14 or echA15 or echA16 or echA17 or echA19 or echA20 or echA21 or echA6 and fadB2 or fadB3 or fadB5 or fadB4 and fadA2 or fadA3 or fadA5 or fadA6 or fadA4 or Rv0859 | -
R552 | NAD + COA + FAD + OCTACOSANOYL_COA => NADH + ACCOA + FADH2 + HEXACOSANOYL_COA | cytosol | - | fadE1 or fadE2 or Rv0215c or fadE4 or fadE5 or fadE6 or fadE7 or fadE9 or fadE10 or fadE12 or fadE13 or mbtN or fadE15 or fadE16 or fadE18 or fadE17 or fadE20 or fadE21 or fadE22 or fadE24 or fadE23 or fadE25 or fadE26 or fadE27 or fadE29 or fadE28 or fadE30 or fadE31 or fadE32 or fadE33 or fadE34 or fadE36 or fadE35 or fadE8 or fadE19 and echA1 or echA2 or echA3 or echA4 or echA5 or echA7 or echA8 or echA9 or echA11 or echA10 or echA12 or echA13 or echA14 or echA15 or echA16 or echA17 or echA19 or echA20 or echA21 or echA6 and fadB2 or fadB3 or fadB5 or fadB4 and fadA2 or fadA3 or fadA5 or fadA6 or fadA4 or Rv0859 | -
R508 | BIOTIN_CO2 + HEXACOSANOYL_COA => BIOT + HEXACOSANOYL_COA_CO2 | cytosol | - | accD5 and accD4 and accA3 | -
R553 | NAD + COA + FAD + HEXACOSANOYL_COA => NADH + ACCOA + FADH2 + TETRACOSANOYL_COA | cytosol | - | fadE1 or fadE2 or Rv0215c or fadE4 or fadE5 or fadE6 or fadE7 or fadE9 or fadE10 or fadE12 or fadE13 or mbtN or fadE15 or fadE16 or fadE18 or fadE17 or fadE20 or fadE21 or fadE22 or fadE24 or fadE23 or fadE25 or fadE26 or fadE27 or fadE29 or fadE28 or fadE30 or fadE31 or fadE32 or fadE33 or fadE34 or fadE36 or fadE35 or fadE8 or fadE19 and echA1 or echA2 or echA3 or echA4 or echA5 or echA7 or echA8 or echA9 or echA11 or echA10 or echA12 or echA13 or echA14 or echA15 or echA16 or echA17 or echA19 or echA20 or echA21 or echA6 and fadB2 or fadB3 or fadB5 or fadB4 and fadA2 or fadA3 or fadA5 or fadA6 or fadA4 or Rv0859 | -
R554 | NAD + COA + FAD + TETRACOSANOYL_COA => NADH + ACCOA + FADH2 + DOCOSANOYL_COA | cytosol | - | fadE1 or fadE2 or Rv0215c or fadE4 or fadE5 or fadE6 or fadE7 or fadE9 or fadE10 or fadE12 or fadE13 or mbtN or fadE15 or fadE16 or fadE18 or fadE17 or fadE20 or fadE21 or fadE22 or fadE24 or fadE23 or fadE25 or fadE26 or fadE27 or fadE29 or fadE28 or fadE30 or fadE31 or fadE32 or fadE33 or fadE34 or fadE36 or fadE35 or fadE8 or fadE19 and echA1 or echA2 or echA3 or echA4 or echA5 or echA7 or echA8 or echA9 or echA11 or echA10 or echA12 or echA13 or echA14 or echA15 or echA16 or echA17 or echA19 or echA20 or echA21 or echA6 and fadB2 or fadB3 or fadB5 or fadB4 and fadA2 or fadA3 or fadA5 or fadA6 or fadA4 or Rv0859 | -
R555 | NAD + COA + FAD + DOCOSANOYL_COA => NADH + ACCOA + FADH2 + EICOSANOYL_COA | cytosol | - | fadE1 or fadE2 or Rv0215c or fadE4 or fadE5 or fadE6 or fadE7 or fadE9 or fadE10 or fadE12 or fadE13 or mbtN or fadE15 or fadE16 or fadE18 or fadE17 or fadE20 or fadE21 or fadE22 or fadE24 or fadE23 or fadE25 or fadE26 or fadE27 or fadE29 or fadE28 or fadE30 or fadE31 or fadE32 or fadE33 or fadE34 or fadE36 or fadE35 or fadE8 or fadE19 and echA1 or echA2 or echA3 or echA4 or echA5 or echA7 or echA8 or echA9 or echA11 or echA10 or echA12 or echA13 or echA14 or echA15 or echA16 or echA17 or echA19 or echA20 or echA21 or echA6 and fadB2 or fadB3 or fadB5 or fadB4 and fadA2 or fadA3 or fadA5 or fadA6 or fadA4 or Rv0859 | -
R556 | NAD + COA + FAD + EICOSANOYL_COA => NADH + ACCOA + FADH2 + OCTADECANOYL_COA | cytosol | - | fadE1 or fadE2 or Rv0215c or fadE4 or fadE5 or fadE6 or fadE7 or fadE9 or fadE10 or fadE12 or fadE13 or mbtN or fadE15 or fadE16 or fadE18 or fadE17 or fadE20 or fadE21 or fadE22 or fadE24 or fadE23 or fadE25 or fadE26 or fadE27 or fadE29 or fadE28 or fadE30 or fadE31 or fadE32 or fadE33 or fadE34 or fadE36 or fadE35 or fadE8 or fadE19 and echA1 or echA2 or echA3 or echA4 or echA5 or echA7 or echA8 or echA9 or echA11 or echA10 or echA12 or echA13 or echA14 or echA15 or echA16 or echA17 or echA19 or echA20 or echA21 or echA6 and fadB2 or fadB3 or fadB5 or fadB4 and fadA2 or fadA3 or fadA5 or fadA6 or fadA4 or Rv0859 | -
R557 | NAD + COA + FAD + OCTADECANOYL_COA => NADH + ACCOA + FADH2 + HEXADECANOYL_COA | cytosol | - | fadE1 or fadE2 or Rv0215c or fadE4 or fadE5 or fadE6 or fadE7 or fadE9 or fadE10 or fadE12 or fadE13 or mbtN or fadE15 or fadE16 or fadE18 or fadE17 or fadE20 or fadE21 or fadE22 or fadE24 or fadE23 or fadE25 or fadE26 or fadE27 or fadE29 or fadE28 or fadE30 or fadE31 or fadE32 or fadE33 or fadE34 or fadE36 or fadE35 or fadE8 or fadE19 and echA1 or echA2 or echA3 or echA4 or echA5 or echA7 or echA8 or echA9 or echA11 or echA10 or echA12 or echA13 or echA14 or echA15 or echA16 or echA17 or echA19 or echA20 or echA21 or echA6 and fadB2 or fadB3 or fadB5 or fadB4 and fadA2 or fadA3 or fadA5 or fadA6 or fadA4 or Rv0859 | -
R558 | NAD + COA + FAD + HEXADECANOYL_COA => NADH + ACCOA + FADH2 + TETRADECANOYL_COA | cytosol | - | fadE1 or fadE2 or Rv0215c or fadE4 or fadE5 or fadE6 or fadE7 or fadE9 or fadE10 or fadE12 or fadE13 or mbtN or fadE15 or fadE16 or fadE18 or fadE17 or fadE20 or fadE21 or fadE22 or fadE24 or fadE23 or fadE25 or fadE26 or fadE27 or fadE29 or fadE28 or fadE30 or fadE31 or fadE32 or fadE33 or fadE34 or fadE36 or fadE35 or fadE8 or fadE19 and echA1 or echA2 or echA3 or echA4 or echA5 or echA7 or echA8 or echA9 or echA11 or echA10 or echA12 or echA13 or echA14 or echA15 or echA16 or echA17 or echA19 or echA20 or echA21 or echA6 and fadB2 or fadB3 or fadB5 or fadB4 and fadA2 or fadA3 or fadA5 or fadA6 or fadA4 or Rv0859 | -
R559 | NAD + COA + FAD + TETRADECANOYL_COA => NADH + ACCOA + FADH2 + DODECANOYL_COA | cytosol | - | fadE1 or fadE2 or Rv0215c or fadE4 or fadE5 or fadE6 or fadE7 or fadE9 or fadE10 or fadE12 or fadE13 or mbtN or fadE15 or fadE16 or fadE18 or fadE17 or fadE20 or fadE21 or fadE22 or fadE24 or fadE23 or fadE25 or fadE26 or fadE27 or fadE29 or fadE28 or fadE30 or fadE31 or fadE32 or fadE33 or fadE34 or fadE36 or fadE35 or fadE8 or fadE19 and echA1 or echA2 or echA3 or echA4 or echA5 or echA7 or echA8 or echA9 or echA11 or echA10 or echA12 or echA13 or echA14 or echA15 or echA16 or echA17 or echA19 or echA20 or echA21 or echA6 and fadB2 or fadB3 or fadB5 or fadB4 and fadA2 or fadA3 or fadA5 or fadA6 or fadA4 or Rv0859 | -
R560 | NAD + COA + FAD + DODECANOYL_COA => NADH + ACCOA + FADH2 + DECANOYL_COA | cytosol | - | fadE1 or fadE2 or Rv0215c or fadE4 or fadE5 or fadE6 or fadE7 or fadE9 or fadE10 or fadE12 or fadE13 or mbtN or fadE15 or fadE16 or fadE18 or fadE17 or fadE20 or fadE21 or fadE22 or fadE24 or fadE23 or fadE25 or fadE26 or fadE27 or fadE29 or fadE28 or fadE30 or fadE31 or fadE32 or fadE33 or fadE34 or fadE36 or fadE35 or fadE8 or fadE19 and echA1 or echA2 or echA3 or echA4 or echA5 or echA7 or echA8 or echA9 or echA11 or echA10 or echA12 or echA13 or echA14 or echA15 or echA16 or echA17 or echA19 or echA20 or echA21 or echA6 and fadB2 or fadB3 or fadB5 or fadB4 and fadA2 or fadA3 or fadA5 or fadA6 or fadA4 or Rv0859 | -
R561 | NAD + COA + FAD + DECANOYL_COA => NADH + ACCOA + FADH2 + OCTANOYL_COA | cytosol | - | fadE1 or fadE2 or Rv0215c or fadE4 or fadE5 or fadE6 or fadE7 or fadE9 or fadE10 or fadE12 or fadE13 or mbtN or fadE15 or fadE16 or fadE18 or fadE17 or fadE20 or fadE21 or fadE22 or fadE24 or fadE23 or fadE25 or fadE26 or fadE27 or fadE29 or fadE28 or fadE30 or fadE31 or fadE32 or fadE33 or fadE34 or fadE36 or fadE35 or fadE8 or fadE19 and echA1 or echA2 or echA3 or echA4 or echA5 or echA7 or echA8 or echA9 or echA11 or echA10 or echA12 or echA13 or echA14 or echA15 or echA16 or echA17 or echA19 or echA20 or echA21 or echA6 and fadB2 or fadB3 or fadB5 or fadB4 and fadA2 or fadA3 or fadA5 or fadA6 or fadA4 or Rv0859 | -
R562 | NAD + COA + FAD + OCTANOYL_COA => NADH + ACCOA + FADH2 + HEXANOYL_COA | cytosol | - | fadE1 or fadE2 or Rv0215c or fadE4 or fadE5 or fadE6 or fadE7 or fadE9 or fadE10 or fadE12 or fadE13 or mbtN or fadE15 or fadE16 or fadE18 or fadE17 or fadE20 or fadE21 or fadE22 or fadE24 or fadE23 or fadE25 or fadE26 or fadE27 or fadE29 or fadE28 or fadE30 or fadE31 or fadE32 or fadE33 or fadE34 or fadE36 or fadE35 or fadE8 or fadE19 and echA1 or echA2 or echA3 or echA4 or echA5 or echA7 or echA8 or echA9 or echA11 or echA10 or echA12 or echA13 or echA14 or echA15 or echA16 or echA17 or echA19 or echA20 or echA21 or echA6 and fadB2 or fadB3 or fadB5 or fadB4 and fadA2 or fadA3 or fadA5 or fadA6 or fadA4 or Rv0859 | -
R563 | NAD + COA + FAD + HEXANOYL_COA => NADH + ACCOA + FADH2 + BUTANOYL_COA | cytosol | - | fadE1 or fadE2 or Rv0215c or fadE4 or fadE5 or fadE6 or fadE7 or fadE9 or fadE10 or fadE12 or fadE13 or mbtN or fadE15 or fadE16 or fadE18 or fadE17 or fadE20 or fadE21 or fadE22 or fadE24 or fadE23 or fadE25 or fadE26 or fadE27 or fadE29 or fadE28 or fadE30 or fadE31 or fadE32 or fadE33 or fadE34 or fadE36 or fadE35 or fadE8 or fadE19 and echA1 or echA2 or echA3 or echA4 or echA5 or echA7 or echA8 or echA9 or echA11 or echA10 or echA12 or echA13 or echA14 or echA15 or echA16 or echA17 or echA19 or echA20 or echA21 or echA6 and fadB2 or fadB3 or fadB5 or fadB4 and fadA2 or fadA3 or fadA5 or fadA6 or fadA4 or Rv0859 | -
R564 | NAD + COA + FAD + BUTANOYL_COA => NADH + 2 ACCOA + FADH2 | cytosol | - | fadE1 or fadE2 or Rv0215c or fadE4 or fadE5 or fadE6 or fadE7 or fadE9 or fadE10 or fadE12 or fadE13 or mbtN or fadE15 or fadE16 or fadE18 or fadE17 or fadE20 or fadE21 or fadE22 or fadE24 or fadE23 or fadE25 or fadE26 or fadE27 or fadE29 or fadE28 or fadE30 or fadE31 or fadE32 or fadE33 or fadE34 or fadE36 or fadE35 or fadE8 or fadE19 and echA1 or echA2 or echA3 or echA4 or echA5 or echA7 or echA8 or echA9 or echA11 or echA10 or echA12 or echA13 or echA14 or echA15 or echA16 or echA17 or echA19 or echA20 or echA21 or echA6 and fadB2 or fadB3 or fadB5 or fadB4 and fadA2 or fadA3 or fadA5 or fadA6 or fadA4 or Rv0859 | -
R548 | ATP + COA + HEXACOSANOATE => PPi + AMP + HEXACOSANOYL_COA | cytosol | - | fadD34 or fadD10 or fadD7 or fadD5 or fadD4 or fadD2 or Rv0275c or fadD30 or fadD8 or Rv0852 or fadD14 or fadD21 or fadD36 or fadD6 or mbtM or fadD12 or fadD25 or fadD24 or fadD1 or fadD31 or fadD15 or fadD35 or fadD9 or fadD26 or fadD28 or fadD22 or fadD29 or fadD13 or fadD17 or fadD18 or fadD19 or fadD3 or fadD32 or fadD23 | -
R541 | ATP + COA + HEXADECANOATE => PPi + AMP + HEXADECANOYL_COA | cytosol | - | fadD34 or fadD10 or fadD7 or fadD5 or fadD4 or fadD2 or Rv0275c or fadD30 or fadD8 or Rv0852 or fadD14 or fadD21 or fadD36 or fadD6 or mbtM or fadD12 or fadD25 or fadD24 or fadD1 or fadD31 or fadD15 or fadD35 or fadD9 or fadD26 or fadD28 or fadD22 or fadD29 or fadD13 or fadD17 or fadD18 or fadD19 or fadD3 or fadD32 or fadD23 | -
R574 | MAG => GL + 0.2 HEXADECANOATE + 0.1 OCTADECANOATE + 0.1 9_OCTADECENOATE + 0.1 EICOSANOATE + 0.1 tetracosanoate + 0.1 HEXACOSANOATE + 0.1 PENTADECANOATE + 0.1 NONADECANOATE | cytosol | - | Rv0183 or Rv2854 | -
R1 | ATP + GL => GL3P + H + ADP | cytosol | - | glpK | -
R591 | DHAP + NADH <=> GL3P + NAD | cytosol | - | gpdA2 or Rv0564 | -
R592 | GL3P + CDPDG <=> CMP + PGP | cytosol | - | pgsA3 | -
R593 | PGP => PI + PG | cytosol | - | - | -
CL | 0.647 CDPDG + 0.647 PG => 0.647 CMP + CL | cytosol | - | pgsA2 | -
R551 | ATP + COA + NONADECANOATE => PPi + AMP + NONADECANOYL_COA | cytosol | - | fadD34 or fadD10 or fadD7 or fadD5 or fadD4 or fadD2 or Rv0275c or fadD30 or fadD8 or Rv0852 or fadD14 or fadD21 or fadD36 or fadD6 or mbtM or fadD12 or fadD25 or fadD24 or fadD1 or fadD31 or fadD15 or fadD35 or fadD9 or fadD26 or fadD28 or fadD22 or fadD29 or fadD13 or fadD17 or fadD18 or fadD19 or fadD3 or fadD32 or fadD23 | -
R543 | ATP + COA + OCTADECANOATE => PPi + AMP + OCTADECANOYL_COA | cytosol | - | fadD34 or fadD10 or fadD7 or fadD5 or fadD4 or fadD2 or Rv0275c or fadD30 or fadD8 or Rv0852 or fadD14 or fadD21 or fadD36 or fadD6 or mbtM or fadD12 or fadD25 or fadD24 or fadD1 or fadD31 or fadD15 or fadD35 or fadD9 or fadD26 or fadD28 or fadD22 or fadD29 or fadD13 or fadD17 or fadD18 or fadD19 or fadD3 or fadD32 or fadD23 | -
R549 | ATP + COA + PENTADECANOATE => PPi + AMP + PENTADECANOYL_COA | cytosol | - | fadD34 or fadD10 or fadD7 or fadD5 or fadD4 or fadD2 or Rv0275c or fadD30 or fadD8 or Rv0852 or fadD14 or fadD21 or fadD36 or fadD6 or mbtM or fadD12 or fadD25 or fadD24 or fadD1 or fadD31 or fadD15 or fadD35 or fadD9 or fadD26 or fadD28 or fadD22 or fadD29 or fadD13 or fadD17 or fadD18 or fadD19 or fadD3 or fadD32 or fadD23 | -